One subsystem of KBase model GCF_000511385.1, a genome-scale metabolic model of Phaeobacter gallaeciensis DSM 26640: 15 reactions and 16 genes.
The model file names no subsystems; reactions are grouped by the subsystem or pathway that their identifiers have in BiGG, VMH, KEGG or MetaCyc, so a group may be only a fragment of its pathway.

1. L-Tyrosine:2-oxoglutarate aminotransferase, EC 2.6.1.1, 2.6.1.5, 2.6.1.57
   2-Oxoglutarate + L-Tyrosine ⇌ L-Glutamate + p-hydroxyphenylpyruvate  (cytosol)
   Genes: (GAL_RS05540 and GAL_RS06220 and GAL_RS19350 and GAL_RS08090 and GAL_RS13820 and GAL_RS02375 and GAL_RS01555 and GAL_RS09525) or (GAL_RS04880 and hisC [GAL_RS04235])

2. 4-Hydroxyphenylpyruvate:oxygen oxidoreductase (hydroxylating,decarboxylating), EC 1.13.11.27
   O2 + p-hydroxyphenylpyruvate ⇌ CO2 + Homogentisate  (cytosol)
   Genes: hppD [GAL_RS13345]

3. rxn03397_c0, EC 2.1.1.201
   S-Adenosyl-L-methionine + 2-Octaprenyl-6-methoxy-1,4-benzoquinone → S-Adenosyl-homocysteine + H+ + 2-Octaprenyl-3-methyl-6-methoxy-1,4-benzoquinone  (cytosol)

4. 3-demethylubiquinone-9 3-o-methyltransferase, EC 2.1.1.64
   S-Adenosyl-L-methionine + 2-Octaprenyl-3-methyl-5-hydroxy-6-methoxy-1,4-benzoquinone ⇌ S-Adenosyl-homocysteine + H+ + Ubiquinone-8  (cytosol)
   Genes: ubiG [GAL_RS17290]

5. S-adenosyl-L-methionine:3-(all-trans-octaprenyl)benzene-1,2-diol 2-O-methyltransferase, EC 2.1.1.222
   S-Adenosyl-L-methionine + 2-Octaprenyl-6-hydroxyphenol ⇌ S-Adenosyl-homocysteine + H+ + 2-Octaprenyl-6-methoxyphenol  (cytosol)
   Genes: ubiG [GAL_RS17290]

6. 2-Octaprenyl-3-methyl-6-methoxy-1,4-benzoquinone ,NADPH2:oxygen oxidoreductase, EC 1.14.13.-
   NADPH + O2 + H+ + 2-Octaprenyl-3-methyl-6-methoxy-1,4-benzoquinone → H2O + NADP + 2-Octaprenyl-3-methyl-5-hydroxy-6-methoxy-1,4-benzoquinone  (cytosol)
   Genes: GAL_RS13900 and GAL_RS16565

7. (1R,6R)-6-hydroxy-2-succinylcyclohexa-2,4-diene-1-carboxylate hydrolyase (2-succinylbenzoate-forming), EC 4.2.1.113
   SHCHC → H2O + Succinylbenzoate  (cytosol)

8. O-Succinylbenzoate:CoA ligase (AMP-forming), EC 6.2.1.26
   ATP + CoA + Succinylbenzoate → PPi + AMP + H+ + Succinylbenzoyl-CoA  (cytosol)

9. O-Succinylbenzoyl-CoA 1,4-dihydroxy-2-naphthoate-lyase, EC 4.1.3.36
   Succinylbenzoyl-CoA → CoA + 1-4-Dihydroxy-2-naphthoate  (cytosol)

10. Chorismate hydroxymutase, EC 5.4.4.2, 5.4.99.6
   Chorismate → Isochorismate  (cytosol)

11. chorismate pyruvate-lyase (4-hydroxybenzoate-forming), EC 4.1.3.40
   Chorismate → Pyruvate + 4-Hydroxybenzoate  (cytosol)

12. solanesyl-diphosphate:4-hydroxybenzoate nonaprenyltransferase, EC 2.5.1.39
   4-Hydroxybenzoate + Solanesyl diphosphate ⇌ PPi + H+ + Nonaprenyl-4-hydroxybenzoate  (cytosol)
   Genes: ubiA [GAL_RS15705]

13. all-trans-octaprenyl-diphosphate:4-hydroxybenzoate 3-octaprenyltransferase, EC 2.5.1.-, 2.5.1.39
   4-Hydroxybenzoate + Farnesylfarnesylgeraniol → PPi + H+ + 3-Octaprenyl-4-hydroxybenzoate  (cytosol)
   Genes: ubiA [GAL_RS15705]

14. 3-octaprenyl-4-hydroxybenzoate carboxy-lyase, EC 4.1.1.-
   H+ + 3-Octaprenyl-4-hydroxybenzoate → CO2 + 2-Octaprenylphenol  (cytosol)

15. rxn03394, EC 1.14.13.-
   NADPH + O2 + H+ + 2-Octaprenylphenol → H2O + NADP + 2-Octaprenyl-6-hydroxyphenol  (cytosol)
   Genes: ubiB [GAL_RS18175]

Genes: ubiG, ubiA, GAL_RS05540, GAL_RS06220, GAL_RS19350, GAL_RS08090, GAL_RS13820, GAL_RS02375, GAL_RS01555, GAL_RS09525, GAL_RS04880, hisC, GAL_RS13900, GAL_RS16565, hppD, ubiB

Subsystem: Ubiquinone and other terpenoid-quinone biosynthesis